One subsystem of ecMycoModel_max (Blanka-Izso/GECKO), a genome-scale metabolic model of Mycobacterium tuberculosis H37Rv: 3 reactions and 2 genes.
The model file names no subsystems; reactions are grouped by the subsystem or pathway that their identifiers have in BiGG, VMH, KEGG or MetaCyc, so a group may be only a fragment of its pathway.

1. Adenylate kinase (Inorganic triphosphate) (reversible), EC 2.7.4.3
   ADP + Diphosphate + 0.00635588 prot_Rv0733 -> AMP + Inorganic triphosphate  (cytosol)
   Genes: adk [Rv0733]

2. Adenylate kinase (Inorganic triphosphate), EC 2.7.4.3
   AMP + Inorganic triphosphate + 0.00635588 prot_Rv0733 -> ADP + Diphosphate  (cytosol)
   Genes: adk [Rv0733]

3. CTP synthase  NH3, EC 6.3.4.2
   ATP + Ammonium + UTP + 1.26258 prot_Rv1699 -> ADP + CTP + 2 H+ + Phosphate  (cytosol)
   Genes: pyrG [Rv1699]

Genes: adk, pyrG

Subsystem: Nucleotide Metabolism